163665.0 (lanl/friendlyNets): Valine, leucine and isoleucine biosynthesis
Organism: Dysgonomonas mossii
12 reactions and 9 genes.
The model file names no subsystems; reactions are grouped by the subsystem or pathway that their identifiers have in BiGG, VMH, KEGG or MetaCyc, so a group may be only a fragment of its pathway.

reaction | equation | compartment | EC | gene rule | PMID
rxn00902_c0: acetyl-CoA:3-methyl-2-oxobutanoate C-acetyltransferase (thioester-hydrolysing, carboxymethyl-forming) | H2O + Acetyl-CoA + 3-Methyl-2-oxobutanoate -> 2-Isopropylmalate + CoA + H+ | cytosol | 2.3.3.13, 4.1.3.12 | MBN9302405.1 | -
rxn02789_c0: 2-Isopropylmalate hydro-lyase | 2-Isopropylmalate <-> H2O + 2-Isopropylmaleate | cytosol | 4.2.1.33 | (MBN9302408.1 and MBN9302407.1) or MBN9302408.1 or MBN9302407.1 | -
rxn02811_c0: 3-Isopropylmalate hydro-lyase | 3-Isopropylmalate <-> 2-Isopropylmaleate + H2O | cytosol | 4.2.1.33 | (MBN9302408.1 and MBN9302407.1) or MBN9302408.1 or MBN9302407.1 | -
rxn03435_c0: (R)-2,3-Dihydroxy-3-methylpentanoate:NADP+ oxidoreductase (isomerizing) | 2,3-Dihydroxy-3-methylvalerate + NADP <-> (R)-3-Hydroxy-3-methyl-2-oxopentanoate + NADPH + H+ | cytosol | 1.1.1.86 | MBN9302772.1 | -
rxn03062_c0: 3-Isopropylmalate:NAD+ oxidoreductase | NAD + 3-Isopropylmalate <-> 2-isopropyl-3-oxosuccinate + NADH + H+ | cytosol | 1.1.1.85 | MBN9302411.1 | -
rxn01208_c0: 2-Oxo-4-methyl-3-carboxypentanoate decarboxylation | H+ + 2-isopropyl-3-oxosuccinate -> CO2 + 4MOP | cytosol | - | - | -
rxn03437_c0: (R)-2,3-Dihydroxy-3-methylpentanoate hydro-lyase | 2,3-Dihydroxy-3-methylvalerate -> H2O + 3MOP | cytosol | 4.2.1.9 | MBN9302768.1 | -
rxn00735_c0: (2R,3S)-3-methylmalate:NAD+ oxidoreductase | NADH + CO2 + 2-Oxobutyrate <-> D-erythro-3-Methylmalate + NAD | cytosol | 1.1.1.85 | MBN9302411.1 | -
rxn03068_c0: (R)-2,3-Dihydroxy-3-methylbutanoate:NADP+ oxidoreductase (isomerizing) | NADP + 2,3-Dihydroxy-isovalerate <-> 2-Oxo-3-hydroxyisovalerate + NADPH + H+ | cytosol | 1.1.1.86 | MBN9302772.1 | -
rxn05109_c0: rxn05109 | H2O + Pyruvate + Acetyl-CoA -> D-Citramalate + CoA + H+ | cytosol | 2.3.1.182 | MBN9302410.1 | -
rxn08043_c0: pyruvate:2-oxobutanoate acetaldehydetransferase (decarboxylating) | Pyruvate + H+ + 2-Oxobutyrate -> 2-Aceto-2-hydroxybutanoate + CO2 | cytosol | 2.2.1.6 | MBN9302770.1 or MBN9302769.1 | -
rxn03436_c0: (S)-2-Aceto-2-hydroxybutanoate:NADP+ oxidoreductase (isomerizing) | 2-Aceto-2-hydroxybutanoate -> (R)-3-Hydroxy-3-methyl-2-oxopentanoate | cytosol | 1.1.1.86, 5.4.99.3 | - | -